Metabolite Repair in an organism or community that the file does not name
Subsystem of 1252 (emmaatlls/git_repository_emma), a genome-scale metabolic model of an organism or community that the file does not name. It holds 6 reactions and 1 gene.
The model file names no subsystems; reactions are grouped by the subsystem or pathway that their identifiers have in BiGG, VMH, KEGG or MetaCyc, so a group may be only a fragment of its pathway.

reaction | equation | compartment | EC | gene rule | PMID
NADH hydratase | H2O + NADH -> (R)-NADHX | cytosol | - | none (spontaneous) | -
NADHX epimerase | Adenosine 5'-(3-{5-[(2S)-5-carbamoyl-2-hydroxy-3,4-dihydropyridin-1-yl]-5-deoxy-?-D-ribofuranosyl} dihydrogen diphosphate) <-> (R)-NADHX | cytosol | - | JKJOLH_00615 | -
NADHX dehydratase | ADP + Adenosine 5'-(3-{5-[(2S)-5-carbamoyl-2-hydroxy-3,4-dihydropyridin-1-yl]-5-deoxy-?-D-ribofuranosyl} dihydrogen diphosphate) -> AMP + H+ + NADH + Phosphate | cytosol | - | JKJOLH_00615 | -
NADPH hydratase | H2O + NADPH -> (R)-NADPHX | cytosol | - | none (spontaneous) | -
NADPHX epimerase | (R)-NADPHX <-> (S)-NADPHX | cytosol | - | JKJOLH_00615 | -
NADPHX dehydratase | ADP + (S)-NADPHX -> AMP + H+ + NADPH + Phosphate | cytosol | - | JKJOLH_00615 | -